iJSPpropionicus (SophiaSantos/DesignOptimizationMicrobialCommunities): Transport, extracellular
Organism: an organism or community that the file does not name
10 reactions and 9 genes.
The model file names no subsystems; reactions are grouped by the subsystem or pathway that their identifiers have in BiGG, VMH, KEGG or MetaCyc, so a group may be only a fragment of its pathway.

1. Pyruvate transport in via proton symport (PYRt2)
   null [extra Cellular] + null [extra Cellular] <-> H+ [cytosol] + Pyruvate [cytosol]

2. Coabc
   ATP C10H12N5O13P3 [cytosol] + null [extra Cellular] + H2O [cytosol] -> H+ [cytosol] + Co2+ [cytosol] + Phosphate [cytosol] + ADP C10H12N5O10P2 [cytosol]
   Genes: Ppro_1837 and Ppro_1838 and Ppro_3614

3. BUTt2
   null [extra Cellular] + null [extra Cellular] <-> H+ [cytosol] + Butyrate (n-C4:0) [cytosol]

4. LYSt3
   null [extra Cellular] + lys-L [cytosol] -> H+ [cytosol] + null [extra Cellular]
   Genes: Ppro_1156 or Ppro_1986

5. CO2 transporter via diffusion (CO2t)
   null [extra Cellular] <-> CO2 [cytosol]

6. Glycolate transport via proton symport, reversible (GLYCLTt2r)
   null [extra Cellular] + null [extra Cellular] <-> H+ [cytosol] + Glycolate C2H3O3 [cytosol]
   Genes: Ppro_2622

7. GUAt2
   null [extra Cellular] + null [extra Cellular] -> H+ [cytosol] + Guanine [cytosol]
   Genes: Ppro_2868

8. HXANt2
   null [extra Cellular] + null [extra Cellular] -> H+ [cytosol] + Hypoxanthine [cytosol]
   Genes: Ppro_2868

9. NAt3
   null [extra Cellular] + Sodium [cytosol] -> H+ [cytosol] + null [extra Cellular]
   Genes: Ppro_3073

10. Pantothenate sodium symporter (PNTOt4)
   null [extra Cellular] + null [extra Cellular] -> Sodium [cytosol] + pnto-R [cytosol]
   Genes: Ppro_1409